succinate to cytochrome bo oxidase electron transfer in an organism or community that the file does not name
Subsystem of Fischerella-sp-NIES-3754 (paromita98/RECONSTRUCTION-OF-GENOME-SCALE-METABOLIC-MODEL), a genome-scale metabolic model of an organism or community that the file does not name. It holds 6 reactions and 1 gene.

1. fumarate reductase (rxn08527_c0), EC 1.3.5.1
   Fumarate + Menaquinol 8 => Succinate + Menaquinone 8  (cytosol)

2. fumarate reductase complex (i.e. FRD, involved in anaerobic respiration, repressed in aerobic respiration) (rxn09272_c0), EC 1.3.5.1
   Succinate + Ubiquinone-8 => Fumarate + Ubiquinol-8  (cytosol)
   Genes: NZ_AP017305_1_199129_200775

3. fumarate reductase (rxn08528_c0), EC 1.3.5.1
   Fumarate + 2-Demethylmenaquinol 8 => Succinate + 2-Demethylmenaquinone 8  (cytosol)

4. Succinic dehydrogenase (rxn09417_c0), EC 1.3.5.1
   Succinate + Ubiquinone-6 => Fumarate + Ubiquinol-6  (cytosol)
   Genes: NZ_AP017305_1_199129_200775

5. succinate dehydrogenase (menaquinol 7:0 proton) (rxn13706_c0), EC 1.3.5.1
   Fumarate [cytosol] + mql7 [extracellular space] <=> Succinate [cytosol] + Menaquinone 7 [extracellular space]

6. succinate dehydrogenase (methylmenaquinol 7: 0proton) (rxn13707_c0), EC 1.3.5.1
   Fumarate [cytosol] + methymenaquinol 7 [extracellular space] => Succinate [cytosol] + methylmenaquinone 7 [extracellular space]